One subsystem of Model Exported from COBRA Toolbox (sybirg/S12_gem), a genome-scale metabolic model of an organism or community that the file does not name: 3 reactions and 4 genes.

1. 3-hydroxyadipyl-CoA dehydrogenase
   (3S)-hydroxyadipyl-CoA + NAD+ <-> 3-oxoadipyl-CoA + NADH + H+  (unknownCompartment1)
   Genes: RPPX_RS22170
   Evidence: PMID 20660314

2. beta-ketoadipyl-CoA thiolase;3-oxoadipyl-CoA thiolase;beta-ketoadipyl CoA thiolase;succinyl-CoA:acetyl-CoA C-succinyltransferase
   3-oxoadipyl-CoA + coenzyme A -> acetyl-CoA + succinyl-CoA  (unknownCompartment1)
   Genes: RPPX_RS14600 or RPPX_RS22180

3. 2,3-dehydroadipyl-CoA hydratase
   (3S)-hydroxyadipyl-CoA <-> trans-2,3-dehydroadipyl-coA + H2O  (unknownCompartment1)
   Genes: RPPX_RS22160

Genes: RPPX_RS22170, RPPX_RS14600, RPPX_RS22180, RPPX_RS22160

Subsystem: benzoyl-CoA degradation I (aerobic)